One subsystem of KBase model GCF_000008045.1, a genome-scale metabolic model of Rickettsia typhi str. Wilmington: 4 reactions and 2 genes.
The model file names no subsystems; reactions are grouped by the subsystem or pathway that their identifiers have in BiGG, VMH, KEGG or MetaCyc, so a group may be only a fragment of its pathway.

1. zinc transport via ABC system, EC 3.A.1.15.-, 7.2.2.s
   H2O [cytosol] + ATP [cytosol] + Zn2+ [extracellular space] → ADP [cytosol] + Phosphate [cytosol] + Zn2+ [cytosol] + H+ [cytosol]
   Genes: RT_RS00065 and RT_RS04045

2. ATP phosphohydrolase (ferric-ion-transporting), EC 3.6.3.30, 7.2.2.e
   H2O [cytosol] + ATP [cytosol] + fe3 [extracellular space] → ADP [cytosol] + Phosphate [cytosol] + H+ [cytosol] + fe3 [cytosol]

3. Hydrogen sulfide oxidation
   Sulfate + H+ → 2 O2 + H2S  (cytosol)

4. phosphate-transporting ATPase, EC 3.6.3.27, 3.A.1.7.-, 7.3.2.1
   H2O [cytosol] + ATP [cytosol] + Phosphate [extracellular space] → ADP [cytosol] + 2 Phosphate [cytosol] + H+ [cytosol]

Subsystem: Inorganic Ion Transport and Metabolism